One subsystem of AGORA2 Escherichia coli O26 H11 str CVM10026, a genome-scale metabolic model of Escherichia coli O26 H11 str CVM10026, version 2.01: 19 reactions and 22 genes.

- 5 Methyltetrahydropteroyltri L glutamate + S-Adenosyl-L-homocysteine + H+ ⇌ S-Adenosyl-L-methionine + Tetrahydropteroyltri L glutamate in the cytosol. Methyltransferase (EC 2.1.1.-), encoded by BC59_RS02440. MetaNetX MNXR29256.
- S-Adenosyl-L-homocysteine + H2O ⇌ Adenine + S-Ribosyl-L-homocysteine in the cytosol. S-adenosylhomocysteine nucleosidase reversible (EC 3.2.2.9), encoded by BC59_RS04460 and BC59_RS04460. MetaNetX MNXR579.
- S-Ribosyl-L-homocysteine → 4,5-dihydroxy-2,3-pentanedione + L-homocysteine in the cytosol. S-ribosylhomocysteine cleavage enzyme (EC 4.4.1.21), encoded by BC59_RS27415. MetaNetX MNXR4623.
- L-homocysteine + L-serine → L-cystathionine + H2O in the cytosol. Cystathionine Beta-Synthase (EC 4.2.1.22), encoded by 1165951.3.5506_7.peg or 1165951.3.5513_5.peg. Rhea 10115; KEGG R01290; MetaNetX MNXR97019.
- L-cystathionine + H2O → L-homocysteine + Ammonium + Pyruvate in the cytosol. cystathionine b-lyase (EC 4.4.1.8), encoded by 1165951.3.3000_18.peg. MetaNetX MNXR93712.
- 5-Methyltetrahydrofolate + L-homocysteine → H+ + L-methionine + 5,6,7,8-Tetrahydrofolate in the cytosol. Methionine Synthase (EC 2.1.1.13), encoded by 1165951.3.1826.peg. Rhea 11175; KEGG R00946; MetaNetX MNXR101481.
- ATP + H2O + L-methionine → S-Adenosyl-L-methionine + phosphate + Diphosphate in the cytosol. Methionine Adenosyltransferase (EC 2.5.1.6), encoded by BC59_RS24015. Rhea 21083; KEGG R00177; MetaNetX MNXR101407.
- L-Methionine Sulfoxide + Reduced thioredoxin ⇌ H2O + L-methionine + Oxidized thioredoxin in the cytosol. L-methionine-S-oxide reductase, reversible (EC 1.8.4.13, 1.8.4.14), encoded by BC59_RS22860. MetaNetX MNXR83306.
- O-Acetyl-L-serine + Reduced thioredoxin + thiosulfate(2-) ⇌ Acetate + L-cysteine + H+ + Sulfite + Oxidized thioredoxin in the cytosol. cysteine synthase (Thiosulfate) (EC 2.5.1.47), encoded by BC59_RS29240. MetaNetX MNXR82091.
- L-cysteine + H2O → Hydrogen sulfide + Ammonium + Pyruvate in the cytosol. Cysteine Desulfhydrase (EC 4.4.1.1), encoded by BC59_RS15990. MetaNetX MNXR82085.
- O-Acetyl-L-serine + Hydrogen sulfide → Acetate + L-cysteine + H+ in the cytosol. cysteine synthase (EC 2.5.1.47), encoded by 1165951.3.5506_7.peg or 1165951.3.5513_5.peg. MetaNetX MNXR30965.
- O-Acetyl-L-homoserine + L-cysteine → Acetate + L-cystathionine + H+ in the cytosol. O-Acetyl-L-homoserine succinate-lyase (adding cysteine) (EC 2.5.1.48), encoded by 1165951.3.5620.peg or 1165951.3.5621.peg. MetaNetX MNXR79604.
- 5 Methyltetrahydropteroyltri L glutamate + L-homocysteine → L-methionine + Tetrahydropteroyltri L glutamate in the cytosol. 5 methyltetrahydropteroyltriglutamate homocysteine S methyltransferase (EC 2.1.1.14), encoded by 1165951.3.456_18.peg. MetaNetX MNXR7613.
- Acetyl-CoA + L-homoserine ⇌ O-Acetyl-L-homoserine + CoA in the cytosol. homoserine O-trans-acetylase (EC 2.3.1.31), no gene assigned. MetaNetX MNXR3046.
- L-homoserine + Succinyl-CoA → CoA + O-Succinyl-L-homoserine in the cytosol. homoserine O-succinyltransferase (EC 2.3.1.46), encoded by 1165951.3.1818.peg. MetaNetX MNXR3051.
- Phosphoadenosine phosphosulfate + Reduced thioredoxin → 2 H+ + adenosine 3,5-bismonophosphate(4-) + Sulfite + Oxidized thioredoxin in the cytosol. RE3009C, encoded by unknown gene and BC59_RS25680. MetaNetX MNXR83571.
- Acetyl-CoA + L-serine → O-Acetyl-L-serine + CoA in the cytosol. Serine acetyltransferase (EC 2.3.1.30), encoded by 1165951.3.2062_1.peg or 1165951.3.5672_1.peg. MetaNetX MNXR4808.
- 2-keto-4-methylthiobutyrate + L-glutamate → 2-Oxoglutarate + L-methionine in the cytosol. 2-keto-4-methylthiobutyrate transamination (EC 2.6.1.5, 2.6.1.57), encoded by BC59_RS05130. KEGG R07396; MetaNetX MNXR95923.
- L-serine → Ammonium + Pyruvate in the cytosol. L-Serine Ammonia-Lyase Ec:4.3.1.17, encoded by (BC59_RS20285 or BC59_RS25860 or BC59_RS19280) and (BC59_RS19280 or BC59_RS25860 or BC59_RS20285). MetaNetX MNXR84190.

Genes: BC59_RS02440, BC59_RS04460, BC59_RS15990, 1165951.3.5506_7.peg, 1165951.3.5513_5.peg, BC59_RS29240, 1165951.3.3000_18.peg, 1165951.3.1818.peg, BC59_RS24015, 1165951.3.5620.peg, 1165951.3.5621.peg, 1165951.3.1826.peg, BC59_RS22860, 1165951.3.456_18.peg, BC59_RS25680, BC59_RS27415, 1165951.3.2062_1.peg, 1165951.3.5672_1.peg, BC59_RS05130, BC59_RS20285, BC59_RS25860, BC59_RS19280

Subsystem: Methionine and cysteine metabolism